Nucleotide Salvage Pathway in Eubacterium brachy ATCC 33089
Subsystem of EMBL GEMs Eubacterium brachy ATCC 33089, a genome-scale metabolic model of Eubacterium brachy ATCC 33089. It holds 79 reactions and 27 genes.
The model file names no subsystems; reactions are grouped by the subsystem or pathway that their identifiers have in BiGG, VMH, KEGG or MetaCyc, so a group may be only a fragment of its pathway.

reaction | equation | compartment | EC | gene rule | PMID
Adenylate kinase | AMP + ATP <-> 2 ADP | cytosol | 2.7.4.3 | WP_023153263.1 | -
Adentylate kinase (GTP) | AMP + GTP <-> ADP + GDP | cytosol | 2.7.4.4 | WP_023153263.1 | -
Ap4A synthetase | 2 ATP + H+ -> P1,P4-Bis(5'-adenosyl) tetraphosphate + Diphosphate | cytosol | 2.7.7 | WP_023152799.1 | -
Ap4A hydrolase | P1,P4-Bis(5'-adenosyl) tetraphosphate + H2O -> 2 ADP + 2 H+ | cytosol | 3.6.1.41 | - | -
ATP amine hydrolysis (spontaneous) | ATP + H+ + H2O -> ITP + Ammonium | cytosol | 3.5.4.18 | none (spontaneous) | -
Adentylate kinase (ITP) | AMP + ITP <-> ADP + IDP | cytosol | - | WP_023153263.1 | -
Nucleoside-triphosphatase (ITP) | H2O + ITP -> H+ + IDP + Phosphate | cytosol | 3.6.1.5 | WP_084525924.1 | -
Nucleoside triphosphate pyrophosphorylase (itp) | H2O + ITP -> H+ + IMP + Diphosphate | cytosol | 3.6.1.8 | WP_023152651.1 or WP_084526007.1 | -
5'-nucleotidase (IMP) | H2O + IMP -> Inosine + Phosphate | cytosol | 3.1.3.5 | WP_023152855.1 | -
Purine-nucleoside phosphorylase (Inosine) | Inosine + Phosphate <-> Hypoxanthine + Alpha-D-Ribose 1-phosphate | cytosol | 2.4.2.15 | WP_040467390.1 | -
Hypoxanthine phosphoribosyltransferase (Hypoxanthine) | Hypoxanthine + 5-Phospho-alpha-D-ribose 1-diphosphate -> IMP + Diphosphate | cytosol | 2.4.2.8 | WP_040467422.1 | -
Purine-nucleoside phosphorylase (Deoxyinosine) | Deoxyinosine + Phosphate <-> 2-Deoxy-D-ribose 1-phosphate + Hypoxanthine | cytosol | 2.4.2.4 | WP_040467390.1 | -
Deoxyuridine phosphorylase | Deoxyuridine + Phosphate <-> 2-Deoxy-D-ribose 1-phosphate + Uracil | cytosol | 2.4.2.4 | WP_023152203.1 or WP_040467390.1 | -
Purine-nucleoside phosphorylase (Deoxyadenosine) | Deoxyadenosine + Phosphate <-> 2-Deoxy-D-ribose 1-phosphate + Adenine | cytosol | 2.4.2.1 | WP_040467390.1 | -
Purine-nucleoside phosphorylase (Deoxyguanosine) | Deoxyguanosine + Phosphate <-> 2-Deoxy-D-ribose 1-phosphate + Guanine | cytosol | 2.4.2.4 | WP_040467390.1 | -
Thymidine phosphorylase | Phosphate + Thymidine <-> 2-Deoxy-D-ribose 1-phosphate + Thymine | cytosol | 2.4.2.4 | WP_023152203.1 | -
Guanine phosphoribosyltransferase | Guanine + 5-Phospho-alpha-D-ribose 1-diphosphate -> GMP + Diphosphate | cytosol | 2.4.2.8 | WP_023152291.1 or WP_040467422.1 | -
Guanylate kinase (GMP:ATP) | ATP + GMP <-> ADP + GDP | cytosol | 2.7.4.8 | WP_023153292.1 | -
5'-nucleotidase (GMP) | GMP + H2O -> Guanosine + Phosphate | cytosol | 3.1.3.5 | WP_023152855.1 or WP_023153065.1 | -
Purine-nucleoside phosphorylase (Guanosine) | Guanosine + Phosphate <-> Guanine + Alpha-D-Ribose 1-phosphate | cytosol | 2.4.2.15 | WP_040467390.1 | -
Purine-nucleoside phosphorylase (Adenosine) | Adenosine + Phosphate <-> Adenine + Alpha-D-Ribose 1-phosphate | cytosol | 2.4.2.1 | WP_040467390.1 | -
Adenine phosphoribosyltransferase | Adenine + 5-Phospho-alpha-D-ribose 1-diphosphate -> AMP + Diphosphate | cytosol | 2.4.2.8 | WP_023152291.1 | -
Purine-nucleoside phosphorylase (Xanthosine) | Phosphate + Xanthosine <-> Alpha-D-Ribose 1-phosphate + Xanthine | cytosol | 2.4.2.1 | WP_040467390.1 | -
Pyrimidine-nucleoside phosphorylase (uracil) | Phosphate + Uridine <-> Alpha-D-Ribose 1-phosphate + Uracil | cytosol | 2.4.2.3 | WP_023152203.1 | -
Uracil phosphoribosyltransferase | 5-Phospho-alpha-D-ribose 1-diphosphate + Uracil -> Diphosphate + UMP | cytosol | 2.4.2.9 | WP_023152890.1 | -
5'-nucleotidase (UMP) | H2O + UMP -> Phosphate + Uridine | cytosol | 3.1.3.5 | WP_023152855.1 or WP_023153065.1 | -
Uridine kinase  ATPUridine | ATP + Uridine -> ADP + H+ + UMP | cytosol | 2.7.1.48 | WP_023153299.1 | -
UMP kinase | ATP + UMP <-> ADP + UDP | cytosol | 2.7.4.4 | WP_023152704.1 or WP_023153333.1 | -
Uridine kinase (GTP:Uridine) | GTP + Uridine -> GDP + H+ + UMP | cytosol | 2.7.1.48 | WP_023153299.1 | -
Cytosine deaminase | Cytosine + H+ + H2O -> Ammonium + Uracil | cytosol | 3.5.4.1 | WP_084525982.1 | -
Cytidylate kinase (CMP) | ATP + CMP <-> ADP + CDP | cytosol | 2.7.4.25 | WP_023153333.1 | -
Ribonucleoside-diphosphate reductase (CDP) | CDP + Reduced thioredoxin -> DCDP + H2O + Oxidized thioredoxin | cytosol | 1.17.4.1 | WP_023152922.1 | -
Cytidylate kinase (dCMP) | ATP + DCMP <-> ADP + DCDP | cytosol | 2.7.4.25 | WP_023153333.1 | -
GTP amine hydrolysis (spontaneous) | GTP + H+ + H2O -> Ammonium + XTP | cytosol | - | none (spontaneous) | -
Nucleoside triphosphate pyrophosphorylase (xtp) | H2O + XTP -> H+ + Diphosphate + Xanthosine 5'-phosphate | cytosol | 3.6.1.66 | WP_084526007.1 | -
5'-nucleotidase (XMP) | H2O + Xanthosine 5'-phosphate -> Phosphate + Xanthosine | cytosol | 3.1.3.5 | WP_023152855.1 or WP_023153065.1 | -
Nucleoside-diphosphate kinase (ATP:UDP) | ATP + UDP <-> ADP + UTP | cytosol | 2.7.4.6 | - | -
Nucleoside triphosphate pyrophosphorylase (utp) | H2O + UTP -> H+ + Diphosphate + UMP | cytosol | 3.6.1.8 | WP_023152651.1 | -
Ribonucleoside triphosphate reductase  UTP | Reduced thioredoxin + UTP -> DUTP + H2O + Oxidized thioredoxin | cytosol | 1.17.4.2 | WP_023152922.1 or WP_040467639.1 | -
DUTP diphosphatase | DUTP + H2O -> DUMP + H+ + Diphosphate | cytosol | 3.6.1.23 | WP_023152628.1 | -
5'-nucleotidase (dUMP) | DUMP + H2O -> Deoxyuridine + Phosphate | cytosol | 3.1.3.89 | WP_023152855.1 or WP_023153065.1 | -
Deoxyuridine kinase (ATP:Deoxyuridine) | ATP + Deoxyuridine -> ADP + DUMP + H+ | cytosol | 2.7.1.21 | WP_040466916.1 | -
Thymidylate synthase | DUMP + 5,10-Methylenetetrahydrofolate -> 7,8-Dihydrofolate + DTMP | cytosol | 2.1.1.45 | WP_023153210.1 | -
DTMP kinase | ATP + DTMP <-> ADP + DTDP | cytosol | 2.7.4.9 | WP_023152646.1 | -
Nucleoside-diphosphate kinase (ATP:dTDP) | ATP + DTDP <-> ADP + DTTP | cytosol | 2.7.4.6 | - | -
Nucleoside triphosphate pyrophosphorylase (dttp) | DTTP + H2O -> DTMP + H+ + Diphosphate | cytosol | 3.6.1.19 | WP_023152651.1 | -
5'-nucleotidase (dTMP) | DTMP + H2O -> Phosphate + Thymidine | cytosol | 3.1.3.89 | WP_023152855.1 or WP_023153065.1 | -
Thymidine kinase (ATP:thymidine) | ATP + Thymidine -> ADP + DTMP + H+ | cytosol | 2.7.1.21 | WP_040466916.1 | -
Uridylate kinase (dUMP) | ATP + DUMP <-> ADP + DUDP | cytosol | 2.7.4.9 | WP_023152646.1 or WP_023152704.1 or WP_023153333.1 | -
Nicotinate-nucleotide adenylyltransferase | ATP + H+ + Nicotinate D-ribonucleotide <-> Deamino-NAD+ + Diphosphate | cytosol | 2.7.7.18 | WP_023152410.1 | -
5'-nucleotidase (CMP) | CMP + H2O -> Cytidine + Phosphate | cytosol | 3.1.3.91 | WP_023152855.1 or WP_023153065.1 | -
Cytidine deaminase | Cytidine + H+ + H2O -> Ammonium + Uridine | cytosol | 3.5.4.5 | WP_023152619.1 | -
Cytidine kinase (GTP) | Cytidine + GTP -> CMP + GDP + H+ | cytosol | 2.7.1.48 | WP_023153299.1 | -
5'-nucleotidase (AMP) | AMP + H2O -> Adenosine + Phosphate | cytosol | 3.1.3.5 | WP_023152855.1 or WP_023153065.1 | -
Adenosine kinase | Adenosine + ATP -> ADP + AMP + H+ | cytosol | 2.7.1.74 | WP_023153263.1 | -
Nucleoside-triphosphatase (GTP) | GTP + H2O -> GDP + H+ + Phosphate | cytosol | 3.6.5.6 | WP_084525924.1 | -
Nucleoside-triphosphatase (CTP) | CTP + H2O -> CDP + H+ + Phosphate | cytosol | 3.6.1.5 | WP_084525924.1 | -
Nucleoside triphosphate pyrophosphorylase (gtp) | GTP + H2O -> GMP + H+ + Diphosphate | cytosol | 3.6.1.8 | WP_023152651.1 | -
Nucleoside triphosphate pyrophosphorylase (ctp) | CTP + H2O -> CMP + H+ + Diphosphate | cytosol | 3.6.1.8 | WP_023152651.1 | -
Nucleoside triphosphate pyrophosphorylase (atp) | ATP + H2O -> AMP + H+ + Diphosphate | cytosol | 3.6.1.8 | WP_023152651.1 | -
Ribonucleoside-diphosphate reductase (ADP) | ADP + Reduced thioredoxin -> DADP + H2O + Oxidized thioredoxin | cytosol | 1.17.4.1 | WP_023152922.1 | -
Deoxyadenylate kinase | ATP + DAMP <-> ADP + DADP | cytosol | 2.7.4.3 | WP_023152874.1 or WP_023153263.1 | -
Ribonucleoside-diphosphate reductase (GDP) | GDP + Reduced thioredoxin -> DGDP + H2O + Oxidized thioredoxin | cytosol | 1.17.4.1 | WP_023152922.1 | -
Deoxyguanylate kinase (dGMP:ATP) | ATP + DGMP <-> ADP + DGDP | cytosol | 2.7.4.8 | WP_023153292.1 | -
Ribonucleoside-diphosphate reductase (UDP) | Reduced thioredoxin + UDP -> DUDP + H2O + Oxidized thioredoxin | cytosol | 1.17.4.1 | WP_023152922.1 | -
Ribonucleoside triphosphate reductase  ATP | ATP + Reduced thioredoxin -> DATP + H2O + Oxidized thioredoxin | cytosol | 1.17.4.2 | WP_023152922.1 or WP_040467639.1 | -
DATP amine hydrolysis (spontaneous) | DATP + H+ + H2O -> DITP + Ammonium | cytosol | - | none (spontaneous) | -
Nucleoside triphosphate pyrophosphorylase (ditp) | DITP + H2O -> DIMP + H+ + Diphosphate | cytosol | 3.6.1.66 | WP_023152651.1 or WP_084526007.1 | -
5'-nucleotidase (dIMP) | DIMP + H2O -> Deoxyinosine + Phosphate | cytosol | - | WP_023152855.1 | -
Nucleoside triphosphate pyrophosphorylase (datp) | DATP + H2O -> DAMP + H+ + Diphosphate | cytosol | 3.6.1.19 | WP_023152651.1 | -
5'-nucleotidase (dAMP) | DAMP + H2O -> Deoxyadenosine + Phosphate | cytosol | 3.1.3.89 | WP_023152855.1 or WP_023153065.1 | -
Ribonucleoside triphosphate reductase  GTP | GTP + Reduced thioredoxin -> DGTP + H2O + Oxidized thioredoxin | cytosol | 1.17.4.2 | WP_023152922.1 or WP_040467639.1 | -
Nucleoside triphosphate pyrophosphorylase (dgtp) | DGTP + H2O -> DGMP + H+ + Diphosphate | cytosol | 3.6.1.19 | WP_023152651.1 | -
5'-nucleotidase (dGMP) | DGMP + H2O -> Deoxyguanosine + Phosphate | cytosol | 3.1.3.89 | WP_023152855.1 or WP_023153065.1 | -
Nucleoside triphosphate tripolyhydrolase | DGTP + H2O -> Deoxyguanosine + Inorganic triphosphate | cytosol | 3.1.5.1 | WP_040467542.1 | -
Ribonucleoside triphosphate reductase  CTP | CTP + Reduced thioredoxin -> DCTP + H2O + Oxidized thioredoxin | cytosol | 1.17.4.2 | WP_023152922.1 or WP_040467639.1 | -
Nucleoside triphosphate pyrophosphorylase (dctp) | DCTP + H2O -> DCMP + H+ + Diphosphate | cytosol | 3.6.1.65 | WP_023152651.1 | -
5'-nucleotidase (dCMP) | DCMP + H2O -> Deoxycytidine + Phosphate | cytosol | 3.1.3.89 | WP_023152855.1 or WP_023153065.1 | -
Deoxycytidine deaminase | Deoxycytidine + H+ + H2O -> Deoxyuridine + Ammonium | cytosol | 3.5.4.5 | WP_023152619.1 | -